Reactions with no subsystem in Achromobacter xylosoxidans
Subsystem of Achromobacter xylosoxidans GCA_003293615.1 (cristalzucsd/Achromobacter_xylosoxidans), a genome-scale metabolic model of Achromobacter xylosoxidans. It holds 19 reactions and 9 genes.

- 2 H+ + 2 Superoxide anion => O2 + Hydrogen peroxide in the periplasm. Superoxide dismutase (EC 1.15.1.1), encoded by G_AXA78211__46__1 or G_AXA78211__46__1 or G_AXA78585__46__1 or G_AXA80519__46__1. Rhea 20696, 20699; KEGG R00275; MetaNetX MNXR104498.
- Protein disulfide isomerase II (oxidized) + 2 Reduced glutathione => Protein disulfide isomerase II (reduced) + Oxidized glutathione in the periplasm. DsbC:glutathione thiotransferase, encoded by G_AXA75343__46__1. MetaNetX MNXR97793.
- H2O + L alanylglycine <=> L-Alanine + Glycine in the cytoplasm. Aminopeptidase, no gene assigned.
- 0.000714625 10-Formyltetrahydrofolate [cytoplasm] + 0.000714625 Pyridoxal 5'-phosphate [cytoplasm] + 0.000492846 Two disacharide linked murein units, tripeptide crosslinked tetrapeptide (A2pm->D-ala) (middle of chain) [periplasm] + 0.192098 L-Threonine [cytoplasm] + 0.000714625 Reduced glutathione [cytoplasm] + 0.000714625 Thiamine diphosphate [cytoplasm] + 0.000255337 Nickel [cytoplasm] + 0.000546247 Manganese [cytoplasm] + 2.24322e-05 Molybdopterin guanine dinucleotide [cytoplasm] + 0.000714625 Siroheme [cytoplasm] + 0.279582 L-Serine [cytoplasm] + 0.176177 CTP [cytoplasm] + 0.000894083 Acetyl-CoA [cytoplasm] + 0.237993 L-Arginine [cytoplasm] + 0.315858 L-Aspartate [cytoplasm] + 0.00109567 Two linked disacharide tripeptide murein units (uncrosslinked, middle of chain) [periplasm] + 0.000714625 5-Methyltetrahydrofolate [cytoplasm] + 0.00586762 NAD+ [cytoplasm] + 0.00685773 Magnesium [cytoplasm] + 0.438244 L-Methionine [cytoplasm] + 0.010287 Ammonium [cytoplasm] + 0.000714625 Chorismate [cytoplasm] + 0.000269566 Zinc [cytoplasm] + 0.000714625 Ubiquinol-8 [cytoplasm] + 0.550902 L-Tyrosine [cytoplasm] + 0.0116256 L-Cysteine [cytoplasm] + 0.000714625 S-Adenosyl-L-methionine [cytoplasm] + 0.280834 L-Tryptophan [cytoplasm] + 0.111063 L-Lysine [cytoplasm] + 75.4606 ATP [cytoplasm] + 0.000714625 5,6,7,8-Tetrahydrofolate [cytoplasm] + 0.0197853 DTTP [cytoplasm] + 0.126409 Phosphatidylethanolamine (dihexadecanoyl, n-C16:0) [periplasm] + 0.0303372 Phosphatidylglycerol (dihexadecanoyl, n-C16:0) [periplasm] + 0.302691 Glycogen [cytoplasm] + 0.0417704 DCTP [cytoplasm] + 0.00842653 Cardiolipin (tetrahexadecanoyl, n-C16:0) [periplasm] + 0.000282021 Cardiolipin (tetraoctadec-11-enoyl, n-C18:1) [periplasm] + 0.00423127 Phosphatidylethanolamine (dioctadec-11-enoyl, n-C18:1) [periplasm] + 1.97629e-05 Co2+ [cytoplasm] + 0.0834495 UTP [cytoplasm] + 0.154303 Potassium [cytoplasm] + 0.00530832 Fe2+ [cytoplasm] + 0.0197611 DATP [cytoplasm] + 0.00143246 NADP+ [cytoplasm] + 0.169985 L-Glutamate [cytoplasm] + 0.385286 L-Isoleucine [cytoplasm] + 0.000714625 Heme O [cytoplasm] + 0.00438347 Two linked disacharide tetrapeptide murein units (uncrosslinked, middle of chain) [periplasm] + 0.0839953 L-Glutamine [cytoplasm] + 0.00101551 Phosphatidylglycerol (dioctadec-11-enoyl, n-C18:1) [periplasm] + 0.00617235 Iron (Fe3+) [cytoplasm] + 2.24322e-05 Molybdopterin cytosine dinucleotide [cytoplasm] + 0.166992 L-Alanine [cytoplasm] + 0.537977 L-Phenylalanine [cytoplasm] + 0.000714625 5,10-Methylenetetrahydrofolate [cytoplasm] + 0.000560476 Copper [cytoplasm] + 0.000176253 Undecaprenyl diphosphate [cytoplasm] + 0.0152015 KDO(2)-lipid IV(A) [extracellular] + 70.457 H2O [cytoplasm] + 0.00411464 Calcium [cytoplasm] + 0.0813022 Glycine [cytoplasm] + 9.93425e-05 Malonyl CoA [cytoplasm] + 0.00443805 Two disacharide linked murein units, tetrapeptide corsslinked tetrapeptide (A2pm->D-ala) (middle of chain) [periplasm] + 0.00411464 Chloride [cytoplasm] + 0.00802618 Phosphatidylethanolamine (dihexadec-9enoyl, n-C16:1) [periplasm] + 0.00822014 L-Histidine [cytoplasm] + 2.05534e-05 [2Fe-2S] iron-sulfur cluster [cytoplasm] + 0.000714625 Riboflavin [cytoplasm] + 0.00192628 Phosphatidylglycerol (dihexadec-9-enoyl, n-C16:1) [periplasm] + 0.00342926 Sulfate [cytoplasm] + 0.106617 Putrescine [cytoplasm] + 0.17603 GTP [cytoplasm] + 6.4092e-06 Biotin [cytoplasm] + 0.000714625 Protoheme [cytoplasm] + 0.00107354 NADPH [cytoplasm] + 0.241178 L-Valine [cytoplasm] + 0.319096 L-Proline [cytoplasm] + 5.53361e-06 Molybdate [cytoplasm] + 0.000205534 [4Fe-4S] iron-sulfur cluster [cytoplasm] + 0.000144207 NADH [cytoplasm] + 0.00184585 CoA [cytoplasm] + 0.192098 L-Asparagine [cytoplasm] + 0.315858 L-Leucine [cytoplasm] + 0.00054824 Three disacharide linked murein units (tetrapeptide crosslinked tetrapeptide (A2pm->D-ala) & tetrapeptide corsslinked tetrapeptide (A2pm->D-ala)) (middle of chain) [periplasm] + 0.0417354 DGTP [cytoplasm] + 0.000714625 FAD [cytoplasm] + 0.000314051 Succinyl-CoA [cytoplasm] + 0.000535079 Cardiolipin (tetrahexadec-9-enoyl, n-C16:1) [periplasm] => 75.3772 H+ [cytoplasm] + 75.3772 ADP [cytoplasm] + 75.3741 Phosphate [cytoplasm] + 0.642056 Diphosphate [cytoplasm]. E. coli biomass objective function (iML1515) - core - with 75.37 GAM estimate, no gene assigned.
- H2O + Ala Gln <=> L-Glutamine + L-Alanine in the cytoplasm. Aminopeptidase, no gene assigned.
- H2O + Ala L glu L <=> L-Glutamate + L-Alanine in the cytoplasm. Aminopeptidase, no gene assigned.
- H2O + Ala His <=> L-Alanine + L-Histidine in the cytoplasm. Aminopeptidase, no gene assigned.
- H2O + Ala Leu <=> L-Alanine + L-Leucine in the cytoplasm. Aminopeptidase, no gene assigned.
- H2O + Ala L Thr L <=> L-Threonine + L-Alanine in the cytoplasm. Aminopeptidase, no gene assigned.
- H2O + Met L ala L <=> L-Methionine + L-Alanine in the cytoplasm. Aminopeptidase, no gene assigned.
- 0.000223 10-Formyltetrahydrofolate [cytoplasm] + 0.000223 Pyridoxal 5'-phosphate [cytoplasm] + 0.000605 Two disacharide linked murein units, tripeptide crosslinked tetrapeptide (A2pm->D-ala) (middle of chain) [periplasm] + 0.246506 L-Threonine [cytoplasm] + 0.000223 Adenosylcobalamin [cytoplasm] + 0.000223 Reduced glutathione [cytoplasm] + 0.000223 Thiamine diphosphate [cytoplasm] + 0.000307 Nickel [cytoplasm] + 0.000658 Manganese [cytoplasm] + 7e-06 Molybdopterin guanine dinucleotide [cytoplasm] + 0.000223 Siroheme [cytoplasm] + 0.209684 L-Serine [cytoplasm] + 0.129799 CTP [cytoplasm] + 0.000279 Acetyl-CoA [cytoplasm] + 0.28742 L-Arginine [cytoplasm] + 0.234232 L-Aspartate [cytoplasm] + 0.001345 Two linked disacharide tripeptide murein units (uncrosslinked, middle of chain) [periplasm] + 0.000223 5-Methyltetrahydrofolate [cytoplasm] + 0.001787 NAD+ [cytoplasm] + 0.008253 Magnesium [cytoplasm] + 0.149336 L-Methionine [cytoplasm] + 0.012379 Ammonium [cytoplasm] + 0.000223 Chorismate [cytoplasm] + 0.000324 Zinc [cytoplasm] + 0.000223 Ubiquinol-8 [cytoplasm] + 0.133993 L-Tyrosine [cytoplasm] + 0.088988 L-Cysteine [cytoplasm] + 0.000223 S-Adenosyl-L-methionine [cytoplasm] + 0.055234 L-Tryptophan [cytoplasm] + 0.333448 L-Lysine [cytoplasm] + 75.5522 ATP [cytoplasm] + 0.000223 5,6,7,8-Tetrahydrofolate [cytoplasm] + 0.024805 DTTP [cytoplasm] + 0.044164 Phosphatidylethanolamine (dihexadecanoyl, n-C16:0) [periplasm] + 0.010599 Phosphatidylglycerol (dihexadecanoyl, n-C16:0) [periplasm] + 0.154187 Glycogen [cytoplasm] + 0.025612 DCTP [cytoplasm] + 0.002944 Cardiolipin (tetrahexadecanoyl, n-C16:0) [periplasm] + 0.00118 Cardiolipin (tetraoctadec-11-enoyl, n-C18:1) [periplasm] + 0.008151 Core oligosaccharide lipid A [extracellular] + 0.017704 Phosphatidylethanolamine (dioctadec-11-enoyl, n-C18:1) [periplasm] + 2.4e-05 Co2+ [cytoplasm] + 0.140101 UTP [cytoplasm] + 0.18569 Potassium [cytoplasm] + 0.006388 Fe2+ [cytoplasm] + 0.024805 DATP [cytoplasm] + 0.000112 NADP+ [cytoplasm] + 0.255712 L-Glutamate [cytoplasm] + 0.006744 Spermidine [cytoplasm] + 0.282306 L-Isoleucine [cytoplasm] + 0.000223 Heme O [cytoplasm] + 0.005381 Two linked disacharide tetrapeptide murein units (uncrosslinked, middle of chain) [periplasm] + 0.255712 L-Glutamine [cytoplasm] + 0.004249 Phosphatidylglycerol (dioctadec-11-enoyl, n-C18:1) [periplasm] + 0.007428 Iron (Fe3+) [cytoplasm] + 7e-06 Molybdopterin cytosine dinucleotide [cytoplasm] + 0.499149 L-Alanine [cytoplasm] + 0.180021 L-Phenylalanine [cytoplasm] + 0.000223 5,10-Methylenetetrahydrofolate [cytoplasm] + 0.000223 2-Demethylmenaquinol 8 [cytoplasm] + 0.000674 Copper [cytoplasm] + 3e-06 Lipoate (protein bound) [cytoplasm] + 5.5e-05 Undecaprenyl diphosphate [cytoplasm] + 70.0288 H2O [cytoplasm] + 0.004952 Calcium [cytoplasm] + 0.595297 Glycine [cytoplasm] + 3.1e-05 Malonyl CoA [cytoplasm] + 0.005448 Two disacharide linked murein units, tetrapeptide corsslinked tetrapeptide (A2pm->D-ala) (middle of chain) [periplasm] + 0.000223 Menaquinol 8 [cytoplasm] + 0.004952 Chloride [cytoplasm] + 0.03435 Phosphatidylethanolamine (dihexadec-9enoyl, n-C16:1) [periplasm] + 0.092056 L-Histidine [cytoplasm] + 2.5e-05 [2Fe-2S] iron-sulfur cluster [cytoplasm] + 0.000223 Riboflavin [cytoplasm] + 0.008244 Phosphatidylglycerol (dihexadec-9-enoyl, n-C16:1) [periplasm] + 0.004126 Sulfate [cytoplasm] + 0.03327 Putrescine [cytoplasm] + 0.209121 GTP [cytoplasm] + 2e-06 Biotin [cytoplasm] + 0.000223 Protoheme [cytoplasm] + 0.000335 NADPH [cytoplasm] + 0.411184 L-Valine [cytoplasm] + 0.214798 L-Proline [cytoplasm] + 7e-06 Molybdate [cytoplasm] + 0.000248 [4Fe-4S] iron-sulfur cluster [cytoplasm] + 4.5e-05 NADH [cytoplasm] + 0.000168 CoA [cytoplasm] + 0.234232 L-Asparagine [cytoplasm] + 0.437778 L-Leucine [cytoplasm] + 0.000223 Enterochelin [cytoplasm] + 0.000673 Three disacharide linked murein units (tetrapeptide crosslinked tetrapeptide (A2pm->D-ala) & tetrapeptide corsslinked tetrapeptide (A2pm->D-ala)) (middle of chain) [periplasm] + 0.025612 DGTP [cytoplasm] + 0.000223 FAD [cytoplasm] + 9.8e-05 Succinyl-CoA [cytoplasm] + 0.00229 Cardiolipin (tetrahexadec-9-enoyl, n-C16:1) [periplasm] => 75.3772 H+ [cytoplasm] + 75.3772 ADP [cytoplasm] + 75.3732 Phosphate [cytoplasm] + 0.749831 Diphosphate [cytoplasm]. E. coli biomass objective function (iML1515) - WT - with 75.37 GAM estimate, no gene assigned.
- H2O + Gly Met <=> L-Methionine + Glycine in the cytoplasm. Aminopeptidase, no gene assigned.
- H2O + Gly Gln <=> L-Glutamine + Glycine in the cytoplasm. Aminopeptidase, no gene assigned.
- Periplasmic disulfide isomerase/thiol-disulphide oxidase (oxidized) + 2 Reduced glutathione => Oxidized glutathione + Periplasmic disulfide isomerase/thiol-disulphide oxidase (reduced) in the periplasm. DsbG:glutathione thiotransferase, encoded by G_AXA79705__46__1. MetaNetX MNXR97795.
- 2 Reduced glutathione + Glutaredoxin (oxidized) => Glutaredoxin (reduced) + Oxidized glutathione in the cytoplasm. Glutaredoxin reductase (EC 1.8.4.2), encoded by G_AXA80054__46__1. MetaNetX MNXR100431.
- Fused thiol:disulfide interchange protein (oxidized) + Reduced thioredoxin => Fused thiol:disulfide interchange protein (reduced) + Oxidized thioredoxin in the cytoplasm. DsbD reductase, encoded by G_AXA76647__46__1 and G_AXA80054__46__1. MetaNetX MNXR97794.
- H+ + Hydrogen peroxide + NADH => NAD+ + 2 H2O in the cytoplasm. NADH peroxidase (EC 1.11.1.1), encoded by G_AXA79478__46__1. Rhea 18510, 18511; KEGG R00090; MetaNetX MNXR101879.
- Pyruvate + H+ + Hydroxylamine => H2O + Pyruvic oxime in the periplasm. Pyruvate oximation, spontaneous (no gene).
- O2 + Pyruvic oxime => Pyruvate + 2 H+ + Nitrite in the periplasm. Pyruvic oxime dioxygenase, encoded by G_AXA77282__46__1.